Triacylglycerol Degradation TG(16:0/20:1(11Z)/18:1(9Z)) (SMP0012566, PW013429)

Organism: Arabidopsis thaliana
Category: Metabolite Pathway / Metabolic

Summary:
In higher plants, the primary seed storage reserve is triacylglycerol rather than carbohydrates. Thus, triacylglycerol degradation is an important pathway from which plants obtain energy for growth. First, triacylglycerol lipase, an enzyme localized to the oil body (storage vacuole) membrane, catalyzes the conversion of a triglyceride into a 1,2-diglyceride. Second, the predicted enzyme diglyceride lipase (coloured orange in the image) is theorized to catalyze the conversion of a 1,2-diglyceride iinto a 2-acylglycerol. Third, a 2-acylglycerol is spontaneously converted into a 1-monoglyceride. Fourth, acylhydrolase catalyzes the conversion of a 1-monoglyceride into glycerol. Fifth, glycerol kinase catalyzes the conversion of glycerol into glycerol 3-phosphate. Sixth, glycerol-3-phosphate dehydrogenase (coloured dark green in the image), localized to the mitochondrial inner membrane, catalyzes the conversion of glycerol 3-phosphate into glycerone phosphate.

Proteins:
glycerol kinase (NHO1, Q9M8L4); acylhydrolase (DSEL, O49523); glycerol 3-phosphate transporter (?, Z0Z000); glycerol-3-phosphate dehydrogenase (SDP6, Q9SS48); diglyceride lipase (?, Z0Z000); triacylglycerol lipase (SDP1, Q9LZA6)

Metabolites:
11Z-Eicosenoic acid; Adenosine diphosphate; Adenosine triphosphate; DG(16:0/20:1(11Z)/0:0); Glycerol; Glycerol 3-phosphate; Glycerone phosphate; Hydrogen Ion; MG(0:0/20:1(11Z)/0:0); MG(20:1(11Z)/0:0/0:0); Oleic acid; Palmitic acid; TG(16:0/20:1(11Z)/18:1(9Z)); Water; an electron-transfer quinone; electron-transfer quinol

Reactions:
1. Water + TG(16:0/20:1(11Z)/18:1(9Z)) => DG(16:0/20:1(11Z)/0:0) + Oleic acid + Hydrogen Ion; catalyst: triacylglycerol lipase (SDP1); EC 3.1.1.3
2. DG(16:0/20:1(11Z)/0:0) + Water => Palmitic acid + Hydrogen Ion + MG(0:0/20:1(11Z)/0:0); catalyst: diglyceride lipase (?); EC 3.1.1.34/3.1.1.79
3. MG(0:0/20:1(11Z)/0:0) => MG(20:1(11Z)/0:0/0:0); spontaneous
4. Water + MG(20:1(11Z)/0:0/0:0) => Glycerol + Hydrogen Ion + 11Z-Eicosenoic acid; catalyst: acylhydrolase (DSEL); EC 3.1.1.23
5. Glycerol + Adenosine triphosphate <=> Adenosine diphosphate + Hydrogen Ion + Glycerol 3-phosphate; catalyst: glycerol kinase (NHO1); EC 2.7.1.30
6. Transport: Glycerol 3-phosphate [Cytosol] => Glycerol 3-phosphate [Mitochondrial Inner Membrane]; transporter: glycerol 3-phosphate transporter (?)
7. Glycerol 3-phosphate + an electron-transfer quinone => Glycerone phosphate + electron-transfer quinol; catalyst: glycerol-3-phosphate dehydrogenase (SDP6); EC 1.1.5.3

Linked pathways:
diacylglycerol and triacylglycerol biosynthesis via TG(16:0/20:1(11Z)/18:1(9Z))

References:
PMID 22303259, PMID 21477884, PMID 14756771, PMID 12586344, PMID 11130712, PMID 27862469, PMID 11130713